Carbon fixation in photosynthetic organisms in Lacticaseibacillus paracasei subsp. paracasei Lpp14
Subsystem of Lactobacillus paracasei subsp. paracasei Lpp14 (Tjmoutinho/Lactobacillus), a genome-scale metabolic model of Lacticaseibacillus paracasei subsp. paracasei Lpp14. It holds 3 reactions and 3 genes.
The model file names no subsystems; reactions are grouped by the subsystem or pathway that their identifiers have in BiGG, VMH, KEGG or MetaCyc, so a group may be only a fragment of its pathway.

1. Sedoheptulose 1,7-bisphosphate D-glyceraldehyde-3-phosphate-lyase, EC 4.1.2.-, 4.1.2.13
   Sedoheptulose 1,7-bisphosphate <=> Glycerone-phosphate + D-Erythrose4-phosphate  (cytosol)
   Genes: 1256204_._3_._peg_._30

2. Sedoheptulose 1,7-bisphosphate 1-phosphohydrolase, EC 3.1.3.11, 3.1.3.37
   H2O + Sedoheptulose 1,7-bisphosphate => Phosphate + Sedoheptulose7-phosphate  (cytosol)
   Genes: 1256204_._3_._peg_._1152

3. D-fructose-6-phosphate D-erythrose-4-phosphate-lyase (adding phosphate; acetyl-phosphate-forming), EC 4.1.2.22
   Phosphate + D-fructose-6-phosphate => H2O + Acetylphosphate + D-Erythrose4-phosphate  (cytosol)
   Genes: 1256204_._3_._peg_._2496